AGORA2 Alistipes shahii WAL 8301: Glycolysis/gluconeogenesis
Organism: Alistipes shahii WAL 8301
25 reactions and 29 genes.

1. Aldehyde Dehydrogenase (Acetaldehyde, NAD) (ALDD2x), EC 1.2.1.3, 1.2.1.5
   Acetaldehyde + H2O + NAD+ => Acetate + 2 H+ + NADH  (cytosol)
   Genes: g.3099.peg.587

2. Enolase (ENO), EC 4.2.1.11
   D-Glycerate 2-phosphate <=> H2O + Phosphoenolpyruvate  (cytosol)
   Genes: 717959.3.777_3.peg

3. Pyruvate Kinase (PYK), EC 2.7.1.40
   ADP + H+ + Phosphoenolpyruvate => ATP + Pyruvate  (cytosol)
   Genes: 717959.3.3084_36.peg

4. Pyruvate,phosphate dikinase. (PPDK), EC 2.7.9.1
   ATP + phosphate + Pyruvate => AMP + H+ + Phosphoenolpyruvate + Diphosphate  (cytosol)
   Genes: g.3099.peg.2633

5. phosphoenolpyruvate synthase (PPS), EC 2.7.9.2
   ATP + H2O + Pyruvate => AMP + 2 H+ + Phosphoenolpyruvate + phosphate  (cytosol)
   Genes: g.3099.peg.2129

6. fructose-1-phosphate kinase (FRUK), EC 2.7.1.56
   ATP + D-Fructose 1-phosphate => ADP + D-Fructose 1,6-bisphosphate + H+  (cytosol)
   Genes: g.3099.peg.2448

7. Fructose-Bisphosphate Aldolase (FBA), EC 4.1.2.13
   D-Fructose 1,6-bisphosphate <=> Dihydroxyacetone phosphate + Glyceraldehyde 3-phosphate  (cytosol)
   Genes: 717959.3.2232_4.peg or 717959.3.667_5.peg

8. Triose-Phosphate Isomerase (TPI), EC 5.3.1.1
   Dihydroxyacetone phosphate <=> Glyceraldehyde 3-phosphate  (cytosol)
   Genes: 717959.3.263_45.peg

9. Glyceraldehyde-3-Phosphate Dehydrogenase (GAPD), EC 1.2.1.12, 1.2.1.59
   Glyceraldehyde 3-phosphate + NAD+ + phosphate <=> 3-Phospho-D-glyceroyl phosphate + H+ + NADH  (cytosol)

10. Diphosphoglyceromutase (DPGM), EC 5.4.2.4
   3-Phospho-D-glyceroyl phosphate <=> 2,3-bisphosphonato-D-glycerate(5-) + H+  (cytosol)
   Genes: g.3099.peg.1411

11. Phosphoglycerate Kinase (PGK), EC 2.7.2.3
   3-Phospho-D-glycerate + ATP <=> 3-Phospho-D-glyceroyl phosphate + ADP  (cytosol)
   Genes: 717959.3.3261_30.peg

12. Fructose-Bisphosphatase (FBP), EC 3.1.3.11
   D-Fructose 1,6-bisphosphate + H2O => D-Fructose 6-phosphate + phosphate  (cytosol)
   Genes: g.3099.peg.390

13. beta-D-Glucose 6-phosphate ketol-isomerase (G6PI3), EC 5.3.1.9
   beta-D-glucose 6-phosphate <=> D-Fructose 6-phosphate  (cytosol)
   Genes: g.3099.peg.2353

14. Phosphofructokinase (PFK), EC 2.7.1.11
   ATP + D-Fructose 6-phosphate => ADP + D-Fructose 1,6-bisphosphate + H+  (cytosol)
   Genes: 717959.3.1750_22.peg

15. Pyrophosphate--fructose 6-phosphate 1-phosphotransferase, beta subunit (EC 2.7.1.90) (PFK(ppi))
   D-Fructose 6-phosphate + Diphosphate => D-Fructose 1,6-bisphosphate + H+ + phosphate  (cytosol)
   Genes: 717959.3.1667_26.peg

16. Glucose-6-Phosphate Isomerase (PGI), EC 5.3.1.9
   D-Glucose 6-phosphate <=> D-Fructose 6-phosphate  (cytosol)
   Genes: 717959.3.625_27.peg

17. aldose 1-epimerase (glucose), reversible (GALM1r), EC 5.1.3.3
   beta D-glucose <=> D-glucose  (cytosol)
   Genes: g.3099.peg.1930 or g.3099.peg.937

18. Hexokinase (D-Glucose:ATP) (HEX1), EC 2.7.1.1, 2.7.1.2
   ATP + D-glucose => ADP + D-Glucose 6-phosphate + H+  (cytosol)
   Genes: g.3099.peg.1941 or g.3099.peg.1612 or g.3099.peg.2000

19. alpha-D-Glucose 6-phosphate ketol-isomerase (G6PI), EC 5.3.1.9
   D-Glucose 6-phosphate <=> beta-D-glucose 6-phosphate  (cytosol)
   Genes: g.3099.peg.2353

20. phosphoglucomutase (PGMT2), EC 5.4.2.2
   beta D-Glucose 1-phosphate <=> beta-D-glucose 6-phosphate  (cytosol)
   Genes: (g.3099.peg.3160 or g.3099.peg.1881) or (g.3099.peg.3160 or g.3099.peg.1881)

21. Phosphoglucomutase (PGMT), EC 5.4.2.2, 5.4.2.5, 5.4.2.8
   D-Glucose 1-phosphate <=> D-Glucose 6-phosphate  (cytosol)
   Genes: g.3099.peg.105 or (g.3099.peg.3160 or g.3099.peg.1881)

22. ATPD-glucose 6-phosphotransferase (HEXb), EC 2.7.1.1
   ATP + beta D-glucose => ADP + beta-D-glucose 6-phosphate + H+  (cytosol)
   Genes: g.3099.peg.1941 or g.3099.peg.1612 or g.3099.peg.2000

23. Phosphofructokinase (PFK_2), EC 2.7.1.11
   ATP + D-Tagatose 6-phosphate => ADP + H+ + D-Tagatose 1,6-biphosphate  (cytosol)
   Genes: (g.3099.peg.703 or g.3099.peg.187) or g.3099.peg.2068 or g.3099.peg.2448

24. Phosphoglycerate Mutase (PGM), EC 5.4.2.1, 5.4.2.11, 5.4.2.12
   D-Glycerate 2-phosphate <=> 3-Phospho-D-glycerate  (cytosol)
   Genes: 717959.3.1896_34.peg or 717959.3.2230_33.peg

25. D-Glyceraldehyde:NAD+ Oxidoreductase Ec:1.2.1.3 (r0392)
   D-Glyceraldehyde + H2O + NAD+ <=> D-glycerate + 2 H+ + NADH  (cytosol)
   Genes: g.3099.peg.587

Genes: g.3099.peg.587, g.3099.peg.1411, 717959.3.777_3.peg, 717959.3.2232_4.peg, 717959.3.667_5.peg, g.3099.peg.390, g.3099.peg.2448, g.3099.peg.2353, g.3099.peg.1930, g.3099.peg.937, g.3099.peg.1941, g.3099.peg.1612, g.3099.peg.2000, 717959.3.1750_22.peg, 717959.3.1667_26.peg, g.3099.peg.703, g.3099.peg.187, g.3099.peg.2068, 717959.3.625_27.peg, 717959.3.3261_30.peg, 717959.3.1896_34.peg, 717959.3.2230_33.peg, g.3099.peg.105, g.3099.peg.3160, g.3099.peg.1881, g.3099.peg.2633, g.3099.peg.2129, 717959.3.3084_36.peg, 717959.3.263_45.peg